One subsystem of C_acetobutylicum (DriesClose/Validation-PaRMMoSaHN), a genome-scale metabolic model of an organism or community that the file does not name: 5 reactions and 1 gene.

reaction | equation | compartment | EC | gene rule | PMID
ethylene oxide hydrolase | H2O + Ethylene oxide => 1,2-Ethanediol | cytosol | 3.3.2.10 | BCPNCO_03850 | -
14,15-EET hydrolase | H2O + 14,15-EET <=> 14,15-DHET | cytosol | 3.3.2.10 | BCPNCO_03850 | -
11,12-EET hydrolase | H2O + 11,12-EET <=> 11,12-DHET | cytosol | 3.3.2.10 | BCPNCO_03850 | -
8,9-EET hydrolase | H2O + 8,9-EET <=> 8,9-DHET | cytosol | 3.3.2.10 | BCPNCO_03850 | -
5,6-EET hydrolase | H2O + 5,6-EET <=> 5,6-DHET | cytosol | 3.3.2.10 | BCPNCO_03850 | -

Subsystem: maresin biosynthesis